Cardiolipin Biosynthesis CL(16:0/17:0/i-20:0/i-24:0) (PW307631)

Organism: Mus musculus
Category: Metabolic
Propagated by homology from PW225667

Description
Cardiolipin (CL) is an important component of the inner mitochondrial membrane where it constitutes about 20% of the total lipid composition. It is essential for the optimal function of numerous enzymes that are involved in mitochondrial energy metabolism (Wikipedia). Cardiolipin biosynthesis occurs mainly in the mitochondria, but there also exists an alternative synthesis route for CDP-diacylglycerol that takes place in the endoplasmic reticulum. This second route may supplement this pathway. All membrane-localized enzymes are coloured dark green in the image. First, dihydroxyacetone phosphate (or glycerone phosphate) from glycolysis is used by the cytosolic enzyme glycerol-3-phosphate dehydrogenase [NAD(+)] to synthesize sn-glycerol 3-phosphate. Second, the mitochondrial outer membrane enzyme glycerol-3-phosphate acyltransferase esterifies an acyl-group to the sn-1 position of sn-glycerol 3-phosphate to form 1-acyl-sn-glycerol 3-phosphate (lysophosphatidic acid or LPA). Third, the enzyme 1-acyl-sn-glycerol-3-phosphate acyltransferase converts LPA into phosphatidic acid (PA or 1,2-diacyl-sn-glycerol 3-phosphate) by esterifying an acyl-group to the sn-2 position of the glycerol backbone. PA is then transferred to the inner mitochondrial membrane to continue cardiolipin synthesis. Fourth, magnesium-dependent phosphatidate cytidylyltransferase catalyzes the conversion of PA into CDP-diacylglycerol. Fifth, CDP-diacylglycerol--glycerol-3-phosphate 3-phosphatidyltransferase synthesizes phosphatidylglycerophosphate (PGP). Sixth, phosphatidylglycerophosphatase and protein-tyrosine phosphatase dephosphorylates PGP to form phosphatidylglycerol (PG). Last, cardiolipin synthase catalyzes the synthesis of cardiolipin by transferring a phosphatidyl group from a second CDP-diacylglycerol to PG. It requires a divalent metal cation cofactor.

Reactions among these elements
1. Dihydroxyacetone phosphate + NADH => Glycerol 3-phosphate + NAD; enzyme: Glycerol-3-phosphate dehydrogenase [NAD(+)], cytoplasmic (Gpd1)

Proteins
Glycerol-3-phosphate dehydrogenase [NAD(+)], cytoplasmic (Gpd1, P13707); Glycerol-3-phosphate dehydrogenase [NAD(+)], cytoplasmic (Gpd1, Q5DTS5); 1-Acyl-sn-glycerol-3-phosphate acyltransferase epsilon (Agpat5, Q9D1E8); 1-acyl-sn-glycerol-3-phosphate acyltransferase epsilon (Agpat5, Q8CGN6); Phosphatidate cytidylyltransferase 2 (Cds2, Q99L43); Phosphatidate cytidylyltransferase 2 (Cds2, Q6NSU1); CDP-diacylglycerol--glycerol-3-phosphate 3-phosphatidyltransferase, mitochondrial (Pgs1, Q8BHF7); CDP-diacylglycerol--glycerol-3-phosphate 3-phosphatidyltransferase, mitochondrial (Pgs1, Q8R4R7); Phosphatidylglycerophosphatase and protein-tyrosine phosphatase 1 (Ptpmt1, Q66GT5); Phosphatidylglycerophosphatase and protein-tyrosine phosphatase 1 (Ptpmt1, Q9D622); Glycerol-3-phosphate acyltransferase; Cardiolipin synthase

Genes in the diagram
Gpam, Crls1

Metabolites
CDP-DG(i-20:0/i-24:0); Coenzyme A; Cytidine monophosphate; Cytidine triphosphate; Dihydroxyacetone phosphate; Glycerol 3-phosphate; Heptadecanoyl-CoA; Hydrogen Ion; LysoPA(16:0/0:0); NAD; NADH; PG(16:0/16:0); PGP(16:0/17:0); Phosphate; Pyrophosphate; Water